zeta_proteobacterium_SCGC_AB-137-I08_SEED_model (sandialabs/RetSynth): Citrate cycle (TCA cycle)
Organism: an organism or community that the file does not name
9 reactions and 7 genes.
The model file names no subsystems; reactions are grouped by the subsystem or pathway that their identifiers have in BiGG, VMH, KEGG or MetaCyc, so a group may be only a fragment of its pathway.

reaction | equation | compartment | EC | gene rule | PMID
Isocitrate:NADP+ oxidoreductase (decarboxylating) | NADP + Isocitrate ⇌ H+ + Oxalosuccinate + NADPH | cytosol_0 | 1.1.1.42 | kb|g.29778.CDS.212 | -
Oxalosuccinate:NADP+ oxidoreductase (decarboxylating) | H+ + Oxalosuccinate → CO2 + 2-Oxoglutarate | cytosol_0 | 1.1.1.42 | kb|g.29778.CDS.212 | -
2-Oxoglutarate:Thiamin diphosphate 2-oxidoreductase(decarboxylating | H+ + 2-Oxoglutarate + TPP → 3-Carboxy-1-hydroxypropyl-ThPP + CO2 | cytosol_0 | 1.2.4.2 | kb|g.29778.CDS.1839 | -
3-Carboxy-1-hydroxypropyl-ThPP:lipoamde | Lipoamide + 3-Carboxy-1-hydroxypropyl-ThPP ⇌ S-Succinyldihydrolipoamide + TPP | cytosol_0 | 1.2.4.2 | kb|g.29778.CDS.1839 | -
succinyl-CoA:enzyme N6-(dihydrolipoyl)lysine S-succinyltransferase | Dihydrolipoamide + Succinyl-CoA ⇌ S-Succinyldihydrolipoamide + CoA | cytosol_0 | 2.3.1.61 | kb|g.29778.CDS.974 | -
isocitrate hydro-lyase | Isocitrate ⇌ cis-Aconitate + H2O | cytosol_0 | 4.2.1.3 | unknown gene and kb|g.29778.CDS.1348 | -
citrate hydro-lyase | Citrate ⇌ cis-Aconitate + H2O | cytosol_0 | 4.2.1.3 | unknown gene and kb|g.29778.CDS.1348 | -
Succinate:CoA ligase (ADP-forming) | Succinate + ATP + CoA ⇌ Succinyl-CoA + Phosphate + ADP | cytosol_0 | 6.2.1.4 | kb|g.29778.CDS.541 and kb|g.29778.CDS.690 | -
Pyruvate:carbon-dioxide ligase (ADP-forming) | ATP + Pyruvate + H2CO3 ⇌ H+ + Oxaloacetate + Phosphate + ADP | cytosol_0 | 6.4.1.1 | kb|g.29778.CDS.2011 | -

Genes: kb|g.29778.CDS.212, kb|g.29778.CDS.1348, kb|g.29778.CDS.1839, kb|g.29778.CDS.541, kb|g.29778.CDS.690, kb|g.29778.CDS.2011, kb|g.29778.CDS.974